NAD metabolism in Arcobacter butzleri RM4018
Subsystem of AGORA2 Arcobacter butzleri RM4018, a genome-scale metabolic model of Arcobacter butzleri RM4018, version 2.01. It holds 13 reactions and 12 genes.

reaction | equation | compartment | EC | gene rule | PMID
L-aspartate oxidase | L-aspartate + H2O + O2 → Hydrogen peroxide + Ammonium + Oxaloacetate | cytosol | 1.4.3.16 | g.1095.peg.2187 | -
L-aspartate oxidase | L-aspartate + Fumarate → H+ + Iminoaspartate + Succinate | cytosol | 1.4.3.16 | - | -
quinolinate synthase | Dihydroxyacetone phosphate + Iminoaspartate → 2 H2O + phosphate + quinolinate(2-) | cytosol | 4.1.99.- | 367737.6.1982.peg | -
Nicotinate-Nucleotide Diphosphorylase (Carboxylating) | 2 H+ + 5-Phospho-alpha-D-ribose 1-diphosphate + quinolinate(2-) → CO2 + Nicotinate D-ribonucleotide + Diphosphate | cytosol | 2.4.2.19 | 367737.6.1983.peg | -
Nicotinate-Nucleotide Adenylyltransferase | ATP + H+ + Nicotinate D-ribonucleotide → Deamino-NAD+ + Diphosphate | cytosol | 2.7.7.1, 2.7.7.18 | 367737.6.2074_4.peg | -
NAD synthase (nh3) | ATP + Deamino-NAD+ + Ammonium → AMP + H+ + NAD+ + Diphosphate | cytosol | 6.3.1.5, 6.3.5.1 | 367737.6.1232.peg | -
Nicotinate-nucleotide dimethylbenzimidazole phosphoribosyltransferase | 5,6-Dimethylbenzimidazole + Nicotinate D-ribonucleotide → N1-(5-Phospho-alpha-D-ribosyl)-5,6-dimethylbenzimidazole + H+ + Nicotinate | cytosol | 2.4.2.21 | g.1095.peg.1927 | -
L-aspartate oxidase | L-aspartate + O2 → Hydrogen peroxide + H+ + Iminoaspartate | cytosol | 1.4.3.16 | 367737.6.908.peg | -
L-aspartate oxidase | L-aspartate + FMN → Reduced FMN + H+ + Iminoaspartate | cytosol | 1.4.3.16 | 367737.4.peg.907 | -
NAD Kinase | ATP + NAD+ → ADP + H+ + NADP+ | cytosol | 2.7.1.23 | g.1095.peg.1850 | -
NAD kinase (dTTP) | dTTP + NAD+ → dTDP + H+ + NADP+ | cytosol | 2.7.1.23 | g.1095.peg.1850 | -
nicotinamide-nucleotide adenylyltransferase | ATP + H+ + NMN → NAD+ + Diphosphate | cytosol | 2.7.7.1, 2.7.7.18 | g.1095.peg.1630 or g.1095.peg.1720 | -
NMN phosphatase | ADP + H+ + NMN → ATP + N-Ribosylnicotinamide | cytosol | 3.1.3.2 | g.1095.peg.606 | -